MGYG000313261.gff (ParkinsonLab/ChickenGIT_modeling): glyphosate degradation III
Organism: an organism or community that the file does not name
6 reactions and 2 genes.

reaction | equation | compartment | EC | gene rule | PMID
diphosphate phosphohydrolase | H2O + PPi => 2 Phosphate + H+ | cytosol | 3.6.1.1 | MGYG000313261_18_11475_13073 | -
Triphosphate phosphohydrolase | H2O + Triphosphate => PPi + Phosphate + H+ | cytosol | 3.6.1.1 | MGYG000313261_18_11475_13073 | -
AMP:diphosphate phospho-D-ribosyltransferase | PRPP + Adenine => PPi + H+ + AMP | cytosol | 2.4.2.7 | MGYG000313261_82_1801_2322 | -
GMP:diphosphate 5-phospho-alpha-D-ribosyltransferase | PRPP + Guanine => PPi + H+ + GMP | cytosol | 2.4.2.7 | MGYG000313261_82_1801_2322 | -
1-(5'-Phosphoribosyl)-5-amino-4-imidazolecarboxamide:pyrophosphate phosphoribosyltransferase | PRPP + 5-Amino-4-imidazolecarboxyamide => PPi + H+ + AICAR | cytosol | 2.4.2.7 | MGYG000313261_82_1801_2322 | -
adenine phosphoribosyltransferase | PPi + H+ + AICAR <=> PRPP + C04051 | cytosol | 2.4.2.7 | MGYG000313261_82_1801_2322 | -

Genes: MGYG000313261_18_11475_13073, MGYG000313261_82_1801_2322